HOT1A3_NCBI_EC_numbers_gapfill_model_SEED_model (wosnat/HOT1A3-model): Biosynthesis of type II polyketide products
Organism: an organism or community that the file does not name
9 reactions and 3 genes.
The model file names no subsystems; reactions are grouped by the subsystem or pathway that their identifiers have in BiGG, VMH, KEGG or MetaCyc, so a group may be only a fragment of its pathway.

1. dTDP-D-olivose:compound-100-1 O-beta-D-olivosyltransferase (rxn14030_c0), EC 2.4.1.-
   dTDP-D-olivose + 100-1 <-> dTDP + Urdamycin B  (cytosol_0)
   Genes: ACZ81_RS19380

2. rxn04550 (rxn04550_c0), EC 2.4.1.-
   Premithramycin A2' + dTDP-beta-D-mycarose <-> dTDP + Premithramycin A3  (cytosol_0)
   Genes: ACZ81_RS19380

3. dTDP beta L daunosamine epsilon rhodomycinone beta L daunosaminyltransferase (rxn04516_c0), EC 2.4.1.-
   epsilon-Rhodomycinone + dTDP-beta-L-daunosamine <-> dTDP + Rhodomycin D  (cytosol_0)
   Genes: ACZ81_RS19380

4. dTDP-D-olivose:urdamycin-G D-olivosyltransferase (rxn14253_c0), EC 2.4.1.-
   dTDP-D-olivose + Urdamycin G <-> dTDP + Urdamycin A  (cytosol_0)
   Genes: ACZ81_RS19380

5. dTDP-D-olivose:premithramycinone D-olivosyltransferase (rxn13989_c0), EC 2.4.1.-
   dTDP-D-olivose + Premithramycinone <-> dTDP + Premithramycin A1  (cytosol_0)
   Genes: ACZ81_RS19380

6. dTDP D oliose premithramycin A1 D oliosyltransferase (rxn04549_c0), EC 2.4.1.-
   Premithramycin A1 + dTDP-beta-D-oliose <-> dTDP + Premithramycin A2'  (cytosol_0)
   Genes: ACZ81_RS19380

7. S adenosyl L methionine aklanonic acid O methyltransferase (rxn04512_c0), EC 2.1.1.-, 2.1.1.288
   S-Adenosyl-L-methionine + Aklanonic acid <-> S-Adenosyl-homocysteine + Aklanonic acid methyl ester  (cytosol_0)
   Genes: ACZ81_RS13490 or ACZ81_RS08365

8. S adenosyl L methionine 4 demethylpremithramycinone O methyltransferase (rxn04547_c0), EC 2.1.1.-
   S-Adenosyl-L-methionine + 4-Demethylpremithramycinone <-> S-Adenosyl-homocysteine + H+ + Premithramycinone  (cytosol_0)
   Genes: ACZ81_RS08365 or ACZ81_RS13490

9. S adenosyl L methionine nogalonic acid O methyltransferase (rxn07140_c0), EC 2.1.1.-
   S-Adenosyl-L-methionine + Nogalonic acid <-> S-Adenosyl-homocysteine + NAME  (cytosol_0)
   Genes: ACZ81_RS13490 or ACZ81_RS08365

Genes: ACZ81_RS19380, ACZ81_RS13490, ACZ81_RS08365